Glycolysis / Gluconeogenesis - Pseudomonas aeruginosa B18
KEGG pathway sech00010
Organism: Pseudomonas aeruginosa B18 (Prokaryotes > Bacteria > other Gammaproteobacteria > Pseudomonas)
The steps and any description are KEGG's general ones. This genome's genes are matched to them by orthology.
Class: Metabolism > Carbohydrate metabolism

Glycolysis is the process of converting glucose into pyruvate and generating small amounts of ATP (energy) and NADH (reducing power). It is a central pathway that produces important precursor metabolites: six-carbon compounds of glucose-6P and fructose-6P and three-carbon compounds of glycerone-P, glyceraldehyde-3P, glycerate-3P, phosphoenolpyruvate, and pyruvate. Acetyl-CoA, another important precursor metabolite, is produced by oxidative decarboxylation of pyruvate. When the enzyme genes of this pathway are examined in completely sequenced genomes, the reaction steps of three-carbon compounds from glycerone-P to pyruvate form a conserved core module, which is found in almost all organisms and which sometimes contains operon structures in bacterial genomes. Gluconeogenesis is a synthesis pathway of glucose from noncarbohydrate precursors. It is essentially a reversal of glycolysis with minor variations of alternative paths.

[Gluconeogenesis, oxaloacetate => fructose-6P (module M00003, complete in this genome)]
(1) Oxaloacetate => Phosphoenolpyruvate. ATP + Oxaloacetate <=> ADP + Phosphoenolpyruvate + CO2 (R00341, EC 4.1.1.49). Catalysed by phosphoenolpyruvate carboxykinase (ATP): B18_09845.
(2) Phosphoenolpyruvate <=> 2-Phospho-D-glycerate. 2-Phospho-D-glycerate <=> Phosphoenolpyruvate + H2O (R00658, EC 4.2.1.11). Catalysed by enolase 1/2/3: B18_01160.
(3) 2-Phospho-D-glycerate <=> 3-Phospho-D-glycerate (R01518, EC 5.4.2.12). Catalysed by 2,3-bisphosphoglycerate-independent phosphoglycerate mutase: B18_10190.
(4) 3-Phospho-D-glycerate <=> 3-Phospho-D-glyceroyl phosphate. ATP + 3-Phospho-D-glycerate <=> ADP + 3-Phospho-D-glyceroyl phosphate (R01512, EC 2.7.2.3). Catalysed by phosphoglycerate kinase: B18_05105.
(5) 3-Phospho-D-glyceroyl phosphate <=> D-Glyceraldehyde 3-phosphate. D-Glyceraldehyde 3-phosphate + Orthophosphate + NAD+ <=> 3-Phospho-D-glyceroyl phosphate + NADH + H+ (R01061, EC 1.2.1.12). Catalysed by glyceraldehyde 3-phosphate dehydrogenase (phosphorylating): B18_27980, B18_28945.
(6) D-Glyceraldehyde 3-phosphate <=> Glycerone phosphate (R01015, EC 5.3.1.1). Catalysed by triosephosphate isomerase (TIM): B18_12210.
(7) Glycerone phosphate + D-Glyceraldehyde 3-phosphate <=> D-Fructose 1,6-bisphosphate. D-Fructose 1,6-bisphosphate <=> Glycerone phosphate + D-Glyceraldehyde 3-phosphate (R01068, EC 4.1.2.13). Catalysed by fructose-bisphosphate aldolase, class II: B18_05090.
(8) D-Fructose 1,6-bisphosphate => D-Fructose 6-phosphate. D-Fructose 1,6-bisphosphate + H2O <=> D-Fructose 6-phosphate + Orthophosphate (R00762, EC 3.1.3.11). Catalysed by fructose-1,6-bisphosphatase I: B18_10295.

[Pyruvate oxidation, pyruvate => acetyl-CoA (module M00307, complete in this genome)]
(1) Pyruvate + Thiamin diphosphate => 2-(alpha-Hydroxyethyl)thiamine diphosphate. Pyruvate + Thiamin diphosphate <=> 2-(alpha-Hydroxyethyl)thiamine diphosphate + CO2 (R00014, EC 1.2.4.1). Catalysed by pyruvate dehydrogenase E1 component: B18_10765.
(2) 2-(alpha-Hydroxyethyl)thiamine diphosphate + Enzyme N6-(lipoyl)lysine <=> [Dihydrolipoyllysine-residue acetyltransferase] S-acetyldihydrolipoyllysine + Thiamin diphosphate (R03270, EC 1.2.4.1). Catalysed by pyruvate dehydrogenase E1 component: B18_10765.
(3) [Dihydrolipoyllysine-residue acetyltransferase] S-acetyldihydrolipoyllysine <=> Acetyl-CoA + Enzyme N6-(dihydrolipoyl)lysine. Acetyl-CoA + Enzyme N6-(dihydrolipoyl)lysine <=> CoA + [Dihydrolipoyllysine-residue acetyltransferase] S-acetyldihydrolipoyllysine (R02569, EC 2.3.1.12). Catalysed by pyruvate dehydrogenase E2 component (dihydrolipoyllysine-residue acetyltransferase): B18_10760, B18_03875.
  Alternative to steps 1-3: Pyruvate => Acetyl-CoA. Pyruvate + CoA + NAD+ <=> Acetyl-CoA + CO2 + NADH + H+ (R00209, EC 1.2.1.104). Catalysed by pyruvate dehydrogenase E1 component: B18_10765; dihydrolipoyl dehydrogenase: B18_11720, B18_19720, B18_23325; pyruvate dehydrogenase E2 component (dihydrolipoyllysine-residue acetyltransferase): B18_10760, B18_03875.
(4) Enzyme N6-(dihydrolipoyl)lysine <=> Enzyme N6-(lipoyl)lysine. Enzyme N6-(dihydrolipoyl)lysine + NAD+ <=> Enzyme N6-(lipoyl)lysine + NADH + H+ (R07618, EC 1.8.1.4). Catalysed by dihydrolipoyl dehydrogenase: B18_11720, B18_19720, B18_23325.

[Glycolysis (Embden-Meyerhof pathway), glucose => pyruvate (module M00001, partly present)]
(1) alpha-D-Glucose => alpha-D-Glucose 6-phosphate. ATP + alpha-D-Glucose <=> ADP + alpha-D-Glucose 6-phosphate (R01786, EC 2.7.1.2). Catalysed by glucokinase: B18_28935.
(2) alpha-D-Glucose 6-phosphate <=> D-Fructose 6-phosphate (R13199, EC 5.3.1.9). Catalysed by glucose-6-phosphate isomerase: B18_12295.
(3) D-Fructose 6-phosphate => D-Fructose 1,6-bisphosphate. Reaction R00756 or R05805. No gene is listed for this step.
(4) D-Fructose 1,6-bisphosphate <=> Glycerone phosphate + D-Glyceraldehyde 3-phosphate. Reaction R01068 (B18_05090), as in step 7 of module M00003.
(5) Glycerone phosphate <=> D-Glyceraldehyde 3-phosphate. Reaction R01015 (B18_12210), as in step 6 of module M00003.
(6) D-Glyceraldehyde 3-phosphate <=> 3-Phospho-D-glyceroyl phosphate. Reaction R01061 (B18_27980, B18_28945), as in step 5 of module M00003.
(7) 3-Phospho-D-glyceroyl phosphate <=> 3-Phospho-D-glycerate. Reaction R01512 (B18_05105), as in step 4 of module M00003.
(8) 3-Phospho-D-glycerate <=> 2-Phospho-D-glycerate. Reaction R01518 (B18_10190), as in step 3 of module M00003.
(9) 2-Phospho-D-glycerate <=> Phosphoenolpyruvate. Reaction R00658 (B18_01160), as in step 2 of module M00003.
(10) Phosphoenolpyruvate => Pyruvate. ATP + Pyruvate <=> ADP + Phosphoenolpyruvate (R00200, EC 2.7.1.40). Catalysed by pyruvate kinase: B18_14715, B18_19265.

[Further reactions]
  beta-D-Glucose => beta-D-Glucose 6-phosphate. ATP + beta-D-Glucose <=> ADP + beta-D-Glucose 6-phosphate (R01600, EC 2.7.1.2). Catalysed by glucokinase: B18_28935.
  alpha-D-Glucose 6-phosphate <=> beta-D-Glucose 6-phosphate (R02739, EC 5.1.3.15, 5.3.1.9). Catalysed by glucose-6-phosphate 1-epimerase: B18_08655; glucose-6-phosphate isomerase: B18_12295.
  alpha-D-Glucose 6-phosphate <=> beta-D-Fructose 6-phosphate (R02740, EC 5.3.1.9). Catalysed by glucose-6-phosphate isomerase: B18_12295.
  D-Glyceraldehyde 3-phosphate => 3-Phospho-D-glycerate. D-Glyceraldehyde 3-phosphate + NADP+ + H2O <=> 3-Phospho-D-glycerate + NADPH + H+ (R01058, EC 1.2.1.9). Catalysed by glyceraldehyde-3-phosphate dehydrogenase (NADP+): B18_23690.
  Pyruvate <=> Phosphoenolpyruvate. ATP + Pyruvate + H2O <=> AMP + Phosphoenolpyruvate + Orthophosphate (R00199, EC 2.7.9.2). Catalysed by pyruvate, water dikinase: B18_20675.
  Acetyl-CoA => Acetate. ATP + Acetate + CoA <=> ADP + Acetyl-CoA + Orthophosphate (R00229, EC 6.2.1.13). Catalysed by acetate---CoA ligase (ADP-forming): B18_10955, B18_16725.
  Acetate => Acetyl-CoA. ATP + Acetate + CoA <=> AMP + Diphosphate + Acetyl-CoA (R00235, EC 6.2.1.1). Catalysed by acetyl-CoA synthetase: B18_12290, B18_16085, B18_24860.
  Acetaldehyde <=> Acetate. Acetaldehyde + NAD+ + H2O <=> Acetate + NADH + H+ (R00710, EC 1.2.1.3). Catalysed by aldehyde dehydrogenase (NAD+): B18_11365.
  Acetaldehyde <=> Acetate. Acetaldehyde + NADP+ + H2O <=> Acetate + NADPH + H+ (R00711, EC 1.2.1.-). Catalysed by aldehyde dehydrogenase: B18_21820, B18_03145.
  Ethanol <=> Acetaldehyde. Ethanol + NADP+ <=> Acetaldehyde + NADPH + H+ (R00746, EC 1.1.1.2). Catalysed by alcohol dehydrogenase (NADP+): B18_23450.
  Ethanol <=> Acetaldehyde. Ethanol + NAD+ <=> Acetaldehyde + NADH + H+ (R00754, EC 1.1.1.1). Catalysed by S-(hydroxymethyl)glutathione dehydrogenase / alcohol dehydrogenase: B18_01130; alcohol dehydrogenase, propanol-preferring: B18_08630.
  D-Glucose 1-phosphate <=> alpha-D-Glucose 6-phosphate (R00959, EC 5.4.2.2). Catalysed by phosphomannomutase / phosphoglucomutase: B18_09185.
  Ethanol <=> Acetaldehyde. Ethanol + 2 Ferricytochrome c <=> 2 Ferrocytochrome c + Acetaldehyde + 2 H+ (R05198, EC 1.1.2.8). Catalysed by alcohol dehydrogenase (cytochrome c): B18_21810.
  Ethanol => Acetaldehyde. Ethanol + Ubiquinone <=> Acetaldehyde + Ubiquinol (R09479, EC 1.1.5.5). Catalysed by alcohol dehydrogenase (quinone), cytochrome c subunit: B18_23405.

[Compounds on the reference map, across all species]
Pyruvate; Acetyl-CoA; D-Glucose; Acetate; Oxaloacetate; Thiamin diphosphate; Phosphoenolpyruvate; Acetaldehyde; D-Fructose 6-phosphate; D-Glucose 1-phosphate; Glycerone phosphate; D-Glyceraldehyde 3-phosphate; (S)-Lactate; 3-Phospho-D-glycerate; beta-D-Glucose; 3-Phospho-D-glyceroyl phosphate; alpha-D-Glucose; D-Fructose 1,6-bisphosphate; Ethanol; 2-Phospho-D-glycerate; alpha-D-Glucose 6-phosphate; 2,3-Bisphospho-D-glycerate; beta-D-Glucose 6-phosphate; Salicin; 2-(alpha-Hydroxyethyl)thiamine diphosphate; Arbutin; Arbutin 6-phosphate; Salicin 6-phosphate; Enzyme N6-(lipoyl)lysine; Enzyme N6-(dihydrolipoyl)lysine; [Dihydrolipoyllysine-residue acetyltransferase] S-acetyldihydrolipoyllysine

[Modules complete in this genome]
  Glycolysis, core module involving three-carbon compounds (M00002)
  Gluconeogenesis, oxaloacetate => fructose-6P (M00003)
  Pyruvate oxidation, pyruvate => acetyl-CoA (M00307)

[Related pathways]
  Citrate cycle (TCA cycle); Pentose phosphate pathway; Starch and sucrose metabolism; Pyruvate metabolism; Propanoate metabolism; Carbon fixation by Calvin cycle
